Pyrimidine catabolism in Acinetobacter lwoffii NCTC 5866
Subsystem of AGORA2 Acinetobacter lwoffii NCTC 5866, a genome-scale metabolic model of Acinetobacter lwoffii NCTC 5866, version 2.01. It holds 9 reactions and 11 genes.

1. ATP:2-deoxy-5-hydroxymethylcytidine-5-diphosphate phosphotransferase
   2-Deoxy-5-hydroxymethylcytidine-5-diphosphate + ATP <=> 2-Deoxy-5-hydroxymethylcytidine-5-triphosphate + ADP  (cytosol)
   Genes: ndk

2. ATP:5-hydroxymethyldeoxycytidylate phosphotransferase
   2-Deoxy-5-hydroxymethylcytidine-5-diphosphate + ADP <=> 2-Deoxy-5-hydroxymethylcytidine 5-phosphate + ATP  (cytosol)
   Genes: thiL

3. Cytidine Deaminase, EC 3.5.4.5
   Cytidine + H2O + H+ => Ammonium + Uridine  (cytosol)
   Genes: P800_RS01530

4. Deoxycytidine Deaminase, EC 3.5.4.5
   Deoxycytidine + H2O + H+ => Deoxyuridine + Ammonium  (cytosol)
   Genes: P800_RS01530

5. Dihydropyrimidinase (5, 6-Dihydrouracil), EC 3.5.2.2
   5,6-dihydrouracil + H2O => N-carbamoyl-beta-alaninate + H+  (cytosol)
   Genes: P800_RS12670

6. Dihydropyrimidinase (Dihydrothymine), EC 3.5.2.2
   5,6-dihydrothymine + H2O => 3-Ureidoisobutyrate + H+  (cytosol)
   Genes: P800_RS12670

7. DUTP Diphosphatase, EC 3.6.1.-, 3.6.1.23, 3.6.1.9
   dUTP + H2O => dUMP + H+ + Diphosphate  (cytosol)
   Genes: (dut or P800_RS00590) or (PYW33_RS09870 or P800_RS00125 or PYW33_RS12325)

8. 5-Nucleotidase (dUMP), EC 3.1.3.5, 3.1.3.89
   dUMP + H2O => Deoxyuridine + phosphate  (cytosol)
   Genes: P800_RS02655

9. P1,P4-Bis(5-nucleosyl)-tetraphosphate nucleotidohydrolase, EC 3.6.1.17
   H2O + P1,P4-Bis(5-uridyl) tetraphosphate; UppppU <=> 2 H+ + UMP + UTP  (cytosol)
   Genes: P800_RS05710